One subsystem of iPS189 (cdanielmachado/carveme_paper), a genome-scale metabolic model of Mycoplasmoides genitalium G37: 7 reactions and 3 genes.
The model file names no subsystems; reactions are grouped by the subsystem or pathway that their identifiers have in BiGG, VMH, KEGG or MetaCyc, so a group may be only a fragment of its pathway.

reaction | equation | compartment | EC | gene rule | PMID
aldehyde dehydrogenase (acetaldehyde, NAD) | H2O + NAD+ + Acetaldehyde <=> Acetate + 2 H+ + NADH | cytoplasm | 1.2.1.3 | - | -
aldehyde dehydrogenase (acetaldehyde, NADP) | H2O + Acetaldehyde + NADP+ <=> Acetate + 2 H+ + NADPH | cytoplasm | 1.2.1.4 | - | -
glycerol kinase | ATP + Glycerol => H+ + ADP + Glycerol 3-phosphate | cytoplasm | 2.7.1.30 | MG038 | -
ribokinase | ATP + D-Ribose => H+ + ADP + alpha-D-Ribose 5-phosphate | cytoplasm | 2.7.1.15 | - | -
phosphoglucomutase | D-Glucose 1-phosphate <=> D-Glucose 6-phosphate | cytoplasm | 5.4.2.2 | - | -
phosphomannomutase | D-Mannose 1-phosphate <=> D-Mannose 6-phosphate | cytoplasm | 5.4.2.8 | MG053 | -
UDPglucose 4-epimerase | UDPglucose <=> UDPgalactose | cytoplasm | 5.1.3.2 | MG118 | -

Genes: MG038, MG053, MG118

Subsystem: Alternate Carbon Metabolism